Rubisco shunt in Bacteroides thetaiotaomicron
Subsystem of Generated by homology with MetaCyc database (JunGeng/Microbiota-D3), a genome-scale metabolic model of Bacteroides thetaiotaomicron. It holds 7 reactions and 7 genes.

- 2-phospho-D-glycerate ⇌ 3-phospho-D-glycerate in the system. 2,3-bisphosphoglycerate-independent phosphoglycerate mutase;2,3-bisphosphoglycerate-dependent phosphoglycerate mutase;cofactor-independent phosphoglycerate mutase (EC 5.4.2.12), encoded by NP_811315.1 or NP_812331.1. Rhea 15904; KEGG R01518.
- 2-phospho-D-glycerate ⇌ phosphoenolpyruvate + H2O in the system. enolase;phosphoglycerate enolase;phosphopyruvate hydratase (EC 4.2.1.11), encoded by NP_813483.1. Rhea 10167; KEGG R00658.
- ADP + phosphoenolpyruvate + H+ → ATP + pyruvate in the system. pyruvate kinase (EC 2.7.1.40), encoded by NP_811753.1. Rhea 18157; KEGG R00200.
- D-erythrose 4-phosphate + D-xylulose 5-phosphate ⇌ beta-D-fructofuranose 6-phosphate + D-glyceraldehyde 3-phosphate in the system. transketolase;D-fructose 6-phosphate:D-glyceraldehyde-3-phosphate glycolaldehydetransferase (EC 2.2.1.1), encoded by NP_809260.1. Rhea 27629; KEGG R01830, R01067.
- Sedoheptulose7-phosphate + D-glyceraldehyde 3-phosphate ⇌ ribose-5-phosphate + D-xylulose 5-phosphate in the system. transketolase;sedoheptulose-7-phosphate:D-glyceraldehyde-3-phosphate glycoaldehyde transferase (EC 2.2.1.1), encoded by NP_809260.1. Rhea 10511; KEGG R01641.
- ribose-5-phosphate ⇌ D-ribulose 5-phosphate in the system. ribose-5-phosphate isomerase;ribose-5-phosphate isomerase A;ribose 5-phosphate isomerase (EC 5.3.1.6), encoded by NP_809259.1. Rhea 14660; KEGG R01056.
- D-ribulose 5-phosphate ⇌ D-xylulose 5-phosphate in the system. ribulose-phosphate 3-epimerase;ribulose phosphate 3-epimerase;pentose-5-phosphate 3-epimerase (EC 5.1.3.1), encoded by NP_812857.1. Rhea 13680; KEGG R01529.